AGORA2 Staphylococcus aureus subsp aureus 21172: Tryptophan metabolism
Organism: Staphylococcus aureus subsp aureus 21172
9 reactions and 14 genes.

- 2 Acetyl-CoA ⇌ Acetoacetyl-CoA + CoA in the cytosol. Acetyl Coenzyme A C-Acetyltransferase (EC 2.3.1.9), encoded by (SA21172_RS10665 or SA21172_RS14115 or SA21172_RS10055) or (SA21172_RS10055 or SA21172_RS14115).
- chorismate + L-glutamine → anthranilate + L-glutamate + H+ + Pyruvate in the cytosol. anthranilate synthase (EC 4.1.3.27), encoded by 904723.3.503_1.peg or 904723.3.504_2.peg.
- anthranilate + 5-Phospho-alpha-D-ribose 1-diphosphate → Diphosphate + N-(5-Phospho-D-ribosyl)anthranilate in the cytosol. anthranilate phosphoribosyltransferase (EC 2.4.2.18), encoded by 904723.3.505_5.peg.
- N-(5-Phospho-D-ribosyl)anthranilate ⇌ 1-(2-Carboxyphenylamino)-1-deoxy-D-ribulose 5-phosphate in the cytosol. phosphoribosylanthranilate isomerase (EC 5.3.1.24), encoded by 904723.3.507_6.peg.
- 1-(2-Carboxyphenylamino)-1-deoxy-D-ribulose 5-phosphate + H+ → C-(3-Indolyl)-glycerol 3-phosphate + CO2 + H2O in the cytosol. indole-3-glycerol-phosphate synthase (EC 4.1.1.48), encoded by 904723.3.506_9.peg.
- C-(3-Indolyl)-glycerol 3-phosphate + L-serine → Glyceraldehyde 3-phosphate + H2O + L-tryptophan in the cytosol. tryptophan synthase (indoleglycerol phosphate) (EC 4.2.1.20), encoded by 904723.3.508_11.peg or 904723.3.509_10.peg.
- C-(3-Indolyl)-glycerol 3-phosphate ⇌ Glyceraldehyde 3-phosphate + Indole in the cytosol. (1S,2R)-1-C-(indol-3-yl)glycerol 3-phosphate (EC 4.2.1.20), encoded by SA21172_RS06420 and SA21172_RS06415.
- Indole + L-serine → H2O + L-tryptophan in the cytosol. tryptophan synthase (indole) (EC 4.2.1.122, 4.2.1.20), encoded by SA21172_RS06420 and SA21172_RS06415.
- chorismate + Ammonium → anthranilate + H2O + H+ + Pyruvate in the cytosol. anthranilate synthase 2 (EC 4.1.3.27), encoded by SA21172_RS06395 and SA21172_RS06390.

Genes: SA21172_RS10665, SA21172_RS14115, SA21172_RS10055, 904723.3.505_5.peg, 904723.3.503_1.peg, 904723.3.504_2.peg, SA21172_RS06395, SA21172_RS06390, 904723.3.506_9.peg, 904723.3.507_6.peg, 904723.3.508_11.peg, 904723.3.509_10.peg, SA21172_RS06420, SA21172_RS06415